A KEGG organism pathway
Organism: Photorhabdus laumondii subsp. laumondii TTO1 (Prokaryotes > Bacteria > Enterobacteria > Photorhabdus) (part 2 of 2)
The steps and any description are KEGG's general ones. This genome's genes are matched to them by orthology.

Reaction sequence 11:
(2) 4-Phospho-D-erythronate <=> 2-Oxo-3-hydroxy-4-phosphobutanoate. 4-Phospho-D-erythronate + NAD+ <=> 2-Oxo-3-hydroxy-4-phosphobutanoate + NADH + H+ (R04210, EC 1.1.1.290). Catalysed by erythronate-4-phosphate dehydrogenase: pdxB (plu3175).
(3) 2-Oxo-3-hydroxy-4-phosphobutanoate <=> O-Phospho-4-hydroxy-L-threonine. O-Phospho-4-hydroxy-L-threonine + 2-Oxoglutarate <=> 2-Oxo-3-hydroxy-4-phosphobutanoate + L-Glutamate (R05085, EC 2.6.1.52). Catalysed by phosphoserine aminotransferase: serC (plu1619).
(4) O-Phospho-4-hydroxy-L-threonine => 2-Amino-3-oxo-4-phosphonooxybutyrate. O-Phospho-4-hydroxy-L-threonine + NAD+ <=> 2-Amino-3-oxo-4-phosphonooxybutyrate + NADH + H+ (R05681, EC 1.1.1.262). Catalysed by 4-hydroxythreonine-4-phosphate dehydrogenase: pdxA (plu0610).
(5) 2-Amino-3-oxo-4-phosphonooxybutyrate => 3-Amino-2-oxopropyl phosphate. 2-Amino-3-oxo-4-phosphonooxybutyrate <=> 3-Amino-2-oxopropyl phosphate + CO2 (R07406, EC 1.1.1.262). Catalysed by 4-hydroxythreonine-4-phosphate dehydrogenase: pdxA.
(6) 3-Amino-2-oxopropyl phosphate => Pyridoxine phosphate. 3-Amino-2-oxopropyl phosphate + 1-Deoxy-D-xylulose 5-phosphate <=> Pyridoxine phosphate + Orthophosphate + 2 H2O (R05838, EC 2.6.99.2). Catalysed by pyridoxine 5-phosphate synthase: pdxJ (plu3337).
(7) Pyridoxine phosphate => Pyridoxal phosphate. Pyridoxine phosphate + Oxygen <=> Hydrogen peroxide + Pyridoxal phosphate (R00278, EC 1.4.3.5). Catalysed by pyridoxamine 5'-phosphate oxidase: pdxH (plu2597).

Reaction sequence 12:
(1) UMP <=> UDP. ATP + UMP <=> ADP + UDP (R00158, EC 2.7.4.22). Catalysed by uridylate kinase: pyrH (plu0674).
(2) UDP <=> UTP. ATP + UDP <=> ADP + UTP (R00156, EC 2.7.4.6). Catalysed by nucleoside-diphosphate kinase: ndk (plu1372), unnamed protein product (plu2403).
(3) UTP => CTP. ATP + UTP + Ammonia <=> ADP + Orthophosphate + CTP (R00571, EC 6.3.4.2). Catalysed by CTP synthase: pyrG (plu0912). Alternatively: ATP + UTP + L-Glutamine + H2O <=> ADP + Orthophosphate + CTP + L-Glutamate (R00573, EC 6.3.4.2). Catalysed by CTP synthase: pyrG.
(4) CTP <=> CDP. ATP + CDP <=> ADP + CTP (R00570, EC 2.7.4.6). Catalysed by nucleoside-diphosphate kinase: ndk, unnamed protein product.

Reaction sequence 13:
(1) L-Aspartate => Iminoaspartate. L-Aspartate + Oxygen <=> Iminoaspartate + Hydrogen peroxide (R00481, EC 1.4.3.16). Catalysed by L-aspartate oxidase: nadB (plu3347).
(2) Iminoaspartate => Quinolinate. Quinolinate + 2 H2O + Orthophosphate <=> Iminoaspartate + Glycerone phosphate (R04292, EC 2.5.1.72). Catalysed by quinolinate synthase: nadA (plu1468).
(3) Quinolinate => Nicotinate D-ribonucleotide. Nicotinate D-ribonucleotide + Diphosphate + CO2 <=> Quinolinate + 5-Phospho-alpha-D-ribose 1-diphosphate (R03348, EC 2.4.2.19). Catalysed by nicotinate-nucleotide pyrophosphorylase (carboxylating): nadC (plu3637).
(4) Nicotinate D-ribonucleotide => Deamino-NAD+. ATP + Nicotinate D-ribonucleotide <=> Diphosphate + Deamino-NAD+ (R03005, EC 2.7.7.18). Catalysed by nicotinate-nucleotide adenylyltransferase: nadD (plu1300).
(5) Deamino-NAD+ => NAD+. ATP + Deamino-NAD+ + L-Glutamine + H2O <=> AMP + Diphosphate + NAD+ + L-Glutamate (R00257, EC 6.3.5.1). Catalysed by NAD+ synthase (glutamine-hydrolysing): nadE (plu3310).

Reaction sequence 14:
(1) L-Valine <=> 3-Methyl-2-oxobutanoic acid. L-Valine + 2-Oxoglutarate <=> 3-Methyl-2-oxobutanoic acid + L-Glutamate (R01214, EC 2.6.1.42). Catalysed by branched-chain amino acid aminotransferase: unnamed protein product (plu1438), unnamed protein product (plu3042), ilvE (plu4683).
(2) 3-Methyl-2-oxobutanoic acid => 2-Dehydropantoate. 5,10-Methylenetetrahydrofolate + 3-Methyl-2-oxobutanoic acid + H2O <=> Tetrahydrofolate + 2-Dehydropantoate (R01226, EC 2.1.2.11). Catalysed by 3-methyl-2-oxobutanoate hydroxymethyltransferase: panB (plu0872).
(3) 2-Dehydropantoate => (R)-Pantoate. (R)-Pantoate + NADP+ <=> 2-Dehydropantoate + NADPH + H+ (R02472, EC 1.1.1.169). Catalysed by 2-dehydropantoate 2-reductase: apbA (plu3882).
(4) New starting compound: L-Aspartate => beta-Alanine. L-Aspartate <=> beta-Alanine + CO2 (R00489, EC 4.1.1.11). Catalysed by aspartate 1-decarboxylase: panD (plu0870).
(5) (R)-Pantoate + beta-Alanine => Pantothenate. ATP + (R)-Pantoate + beta-Alanine <=> AMP + Diphosphate + Pantothenate (R02473, EC 6.3.2.1). Catalysed by pantoate--beta-alanine ligase: panC (plu0871).

Reaction sequence 15:
(1) Pantothenate => D-4'-Phosphopantothenate. ATP + Pantothenate <=> ADP + D-4'-Phosphopantothenate (R03018, EC 2.7.1.33). Catalysed by type I pantothenate kinase: coaA (plu4731).
(2) D-4'-Phosphopantothenate => (R)-4'-Phosphopantothenoyl-L-cysteine. CTP + D-4'-Phosphopantothenate + L-Cysteine <=> CMP + Diphosphate + (R)-4'-Phosphopantothenoyl-L-cysteine (R04231, EC 6.3.2.5). Catalysed by phosphopantothenoylcysteine decarboxylase / phosphopantothenate---cysteine ligase: dfp (plu4866).
(3) (R)-4'-Phosphopantothenoyl-L-cysteine => Pantetheine 4'-phosphate. (R)-4'-Phosphopantothenoyl-L-cysteine <=> Pantetheine 4'-phosphate + CO2 (R03269, EC 4.1.1.36). Catalysed by phosphopantothenoylcysteine decarboxylase / phosphopantothenate---cysteine ligase: dfp.
(4) Pantetheine 4'-phosphate => Dephospho-CoA. ATP + Pantetheine 4'-phosphate <=> Diphosphate + Dephospho-CoA (R03035, EC 2.7.7.3). Catalysed by pantetheine-phosphate adenylyltransferase: coaD (plu4856).
(5) Dephospho-CoA => CoA. ATP + Dephospho-CoA <=> ADP + CoA (R00130, EC 2.7.1.24). Catalysed by dephospho-CoA kinase: coaE (plu3641).

Reaction sequence 16:
(1) Pimeloyl-[acyl-carrier protein] => 8-Amino-7-oxononanoate. Pimeloyl-[acyl-carrier protein] + L-Alanine <=> 8-Amino-7-oxononanoate + Acyl-carrier protein + CO2 (R10124, EC 2.3.1.47). Catalysed by 8-amino-7-oxononanoate synthase: bioF (plu1486), unnamed protein product (plu3565).
(2) New starting compound: Pimeloyl-CoA => 8-Amino-7-oxononanoate. Pimeloyl-CoA + L-Alanine <=> 8-Amino-7-oxononanoate + CoA + CO2 (R03210, EC 2.3.1.47). Catalysed by 8-amino-7-oxononanoate synthase: bioF, unnamed protein product.
(3) 8-Amino-7-oxononanoate => 7,8-Diaminononanoate. S-Adenosyl-L-methionine + 8-Amino-7-oxononanoate <=> S-Adenosyl-4-methylthio-2-oxobutanoate + 7,8-Diaminononanoate (R03231, EC 2.6.1.62). Catalysed by adenosylmethionine---8-amino-7-oxononanoate aminotransferase: bioA (plu1484).
(4) 7,8-Diaminononanoate => Dethiobiotin. ATP + 7,8-Diaminononanoate + CO2 <=> ADP + Orthophosphate + Dethiobiotin (R03182, EC 6.3.3.3). Catalysed by dethiobiotin synthetase: bioD (plu1488), unnamed protein product (plu2227).
(5) Dethiobiotin => Biotin. Dethiobiotin + Sulfur donor + 2 S-Adenosyl-L-methionine + 2 e- + 2 H+ <=> Biotin + 2 L-Methionine + 2 5'-Deoxyadenosine (R01078, EC 2.8.1.6). Catalysed by biotin synthase: bioB (plu1485).

Reaction sequence 17:
(1) GTP => (8S)-3',8-Cyclo-7,8-dihydroguanosine 5'-triphosphate. GTP + S-Adenosyl-L-methionine + Reduced acceptor <=> (8S)-3',8-Cyclo-7,8-dihydroguanosine 5'-triphosphate + 5'-Deoxyadenosine + L-Methionine + Acceptor (R09394, EC 4.1.99.22). Catalysed by GTP 3',8-cyclase: moaA (plu1499).
(2) (8S)-3',8-Cyclo-7,8-dihydroguanosine 5'-triphosphate => Precursor Z. (8S)-3',8-Cyclo-7,8-dihydroguanosine 5'-triphosphate + H2O <=> Precursor Z + Diphosphate (R11372, EC 4.6.1.17). Catalysed by cyclic pyranopterin monophosphate synthase: moaC (plu1500).
(3) Precursor Z => Molybdopterin. Precursor Z + 2 Thiocarboxy-[sulfur-carrier protein] <=> Molybdopterin + 2 Sulfur-carrier protein (R09395, EC 2.8.1.12). Catalysed by molybdopterin synthase catalytic subunit: moaE (plu1502).
(4) Molybdopterin => Adenylated molybdopterin. ATP + Molybdopterin <=> Diphosphate + Adenylated molybdopterin (R09726, EC 2.7.7.75). Catalysed by molybdopterin adenylyltransferase: mog (plu0569).
(5) Adenylated molybdopterin => Molybdoenzyme molybdenum cofactor. Adenylated molybdopterin + Molybdate <=> Molybdoenzyme molybdenum cofactor + AMP + H2O (R09735, EC 2.10.1.1). Catalysed by molybdopterin molybdotransferase: moeA (plu1540).

Reaction sequence 18:
(1) IMP => N6-(1,2-Dicarboxyethyl)-AMP. GTP + IMP + L-Aspartate <=> GDP + Orthophosphate + N6-(1,2-Dicarboxyethyl)-AMP (R01135, EC 6.3.4.4). Catalysed by adenylosuccinate synthase: unnamed protein product (plu0794), purA (plu4577).
(2) N6-(1,2-Dicarboxyethyl)-AMP => AMP. N6-(1,2-Dicarboxyethyl)-AMP <=> Fumarate + AMP (R01083, EC 4.3.2.2). Catalysed by adenylosuccinate lyase: purB (plu2806).
(3) AMP => ADP. ATP + AMP <=> 2 ADP (R00127, EC 2.7.4.3). Catalysed by adenylate kinase: adk (plu3836).
(4) ADP => ATP. ATP + NDP <=> ADP + Nucleoside triphosphate (R00331, EC 2.7.4.6). Catalysed by nucleoside-diphosphate kinase: ndk, unnamed protein product.

Reaction sequence 19:
(1) Octanoyl-[acp] => [Lipoyl-carrier protein E2]-N6-octanoyl-L-lysine. Octanoyl-[acp] + Lipoyl-carrier protein E2 <=> [Lipoyl-carrier protein E2]-N6-octanoyl-L-lysine + Acyl-carrier protein (R12427, EC 2.3.1.181). Catalysed by lipoyl(octanoyl) transferase: lipB (plu1292).
(2) [Lipoyl-carrier protein E2]-N6-octanoyl-L-lysine => Enzyme N6-(dihydrolipoyl)lysine. [Lipoyl-carrier protein E2]-N6-octanoyl-L-lysine + [Fe-S] cluster scaffold protein carrying a [4Fe-4S]2+ cluster + 2 S-Adenosyl-L-methionine + 2 Reduced [2Fe-2S] ferredoxin + 8 H+ <=> Enzyme N6-(dihydrolipoyl)lysine + [Fe-S] cluster scaffold protein + 2 Hydrogen sulfide + 4 Fe2+ + 2 L-Methionine + 2 5'-Deoxyadenosine + 2 Oxidized [2Fe-2S] ferredoxin (R12423, EC 2.8.1.8). Catalysed by lipoyl synthase: lipA (plu1291).
(3) From the substrate of step 1: Octanoyl-[acp] => [Glycine cleavage system H]-N6-octanoyl-L-lysine. Octanoyl-[acp] + Glycine cleavage system H <=> [Glycine cleavage system H]-N6-octanoyl-L-lysine + Acyl-carrier protein (R12428, EC 2.3.1.181). Catalysed by lipoyl(octanoyl) transferase: lipB.
(4) [Glycine cleavage system H]-N6-octanoyl-L-lysine => Dihydrolipoylprotein. [Glycine cleavage system H]-N6-octanoyl-L-lysine + [Fe-S] cluster scaffold protein carrying a [4Fe-4S]2+ cluster + 2 S-Adenosyl-L-methionine + 2 Reduced [2Fe-2S] ferredoxin + 8 H+ <=> Dihydrolipoylprotein + [Fe-S] cluster scaffold protein + 2 Hydrogen sulfide + 4 Fe2+ + 2 L-Methionine + 2 5'-Deoxyadenosine + 2 Oxidized [2Fe-2S] ferredoxin (R12424, EC 2.8.1.8). Catalysed by lipoyl synthase: lipA.

Reaction sequence 20:
(1) L-Glutamate => gamma-L-Glutamyl-L-cysteine. ATP + L-Glutamate + L-Cysteine <=> ADP + Orthophosphate + gamma-L-Glutamyl-L-cysteine (R00894, EC 6.3.2.2). Catalysed by glutamate---cysteine ligase: gshA (plu1252).
(2) gamma-L-Glutamyl-L-cysteine => Glutathione. ATP + gamma-L-Glutamyl-L-cysteine + Glycine <=> ADP + Orthophosphate + Glutathione (R00497, EC 6.3.2.3). Catalysed by glutathione synthase: gshB (plu1184).

Reaction sequence 21:
(1) Uroporphyrinogen III => Precorrin 2. Reaction R03194 (cysG, unnamed protein product, hemX), as in step 6 of reaction sequence 9.
(2) Precorrin 2 => Sirohydrochlorin. Reaction R03947 (cysG), as in step 7 of reaction sequence 9.
(3) Sirohydrochlorin => Cobalt-sirohydrochlorin. Sirohydrochlorin + Cobalt ion <=> Cobalt-sirohydrochlorin + 2 H+ (R05807, EC 4.99.1.3). Catalysed by sirohydrochlorin cobaltochelatase: cbiK (plu2989).
(4) Cobalt-sirohydrochlorin => Cobalt-factor III. Cobalt-sirohydrochlorin + S-Adenosyl-L-methionine <=> Cobalt-factor III + S-Adenosyl-L-homocysteine (R05808, EC 2.1.1.151). Catalysed by precorrin-2/cobalt-factor-2 C20-methyltransferase: cbiL (plu2988).
(5) Cobalt-factor III => Cobalt-precorrin 4. S-Adenosyl-L-methionine + Cobalt-factor III + Reduced acceptor <=> S-Adenosyl-L-homocysteine + Cobalt-precorrin 4 + Acceptor (R11580, EC 2.1.1.272). Catalysed by precorrin-3B C17-methyltransferase / cobalt-factor III methyltransferase: cbiH (plu2991).
(6) Cobalt-precorrin 4 => Cobalt-precorrin 5A. Cobalt-precorrin 4 + S-Adenosyl-L-methionine <=> Cobalt-precorrin 5A + S-Adenosyl-L-homocysteine (R05810, EC 2.1.1.271). Catalysed by precorrin-4/cobalt-precorrin-4 C11-methyltransferase: cbiF (plu2993).
(7) Cobalt-precorrin 5A => Cobalt-precorrin 5B. Cobalt-precorrin 5A + H2O <=> Cobalt-precorrin 5B + Acetaldehyde (R07772, EC 3.7.1.12). Catalysed by cobalt-precorrin 5A hydrolase: cbiG (plu2992).
(8) Cobalt-precorrin 5B => Cobalt-precorrin 6. Cobalt-precorrin 5B + S-Adenosyl-L-methionine <=> Cobalt-precorrin 6 + S-Adenosyl-L-homocysteine (R07773, EC 2.1.1.195). Catalysed by cobalt-precorrin-5B (C1)-methyltransferase: cbiD (plu2996).
(9) Cobalt-precorrin 6 => Cobalt-dihydro-precorrin 6. Cobalt-precorrin 6 + NADH + H+ <=> Cobalt-dihydro-precorrin 6 + NAD+ (R05812, EC 1.3.1.106). Catalysed by precorrin-6A/cobalt-precorrin-6A reductase: cbiJ (plu2990).
(10) Cobalt-dihydro-precorrin 6 => Cobalt-precorrin 7. Cobalt-dihydro-precorrin 6 + S-Adenosyl-L-methionine <=> Cobalt-precorrin 7 + S-Adenosyl-L-homocysteine + CO2 (R07774, EC 2.1.1.196). Catalysed by cobalt-precorrin-6B (C15)-methyltransferase: cbiT (plu2994).
(11) Cobalt-precorrin 7 => Cobalt-precorrin 8. Cobalt-precorrin 7 + S-Adenosyl-L-methionine <=> Cobalt-precorrin 8 + S-Adenosyl-L-homocysteine (R07775, EC 2.1.1.289). Catalysed by cobalt-precorrin-7 (C5)-methyltransferase: cbiE (plu2995).
(12) Cobalt-precorrin 8 <=> Cobyrinate (R05814, EC 5.4.99.60). Catalysed by precorrin-8X/cobalt-precorrin-8 methylmutase: cbiC (plu2997).
(13) Cobyrinate => Cob(II)yrinate a,c diamide. Cobyrinate + 2 L-Glutamine + 2 ATP + 2 H2O <=> Cob(II)yrinate a,c diamide + 2 L-Glutamate + 2 ADP + 2 Orthophosphate (R05815, EC 6.3.5.11). Catalysed by cobyrinic acid a,c-diamide synthase: cbiA (plu2999).

Reaction sequence 22 (genes listed for only part of it):
(1) Uroporphyrinogen III => Precorrin 2. Reaction R03194 (cysG, unnamed protein product, hemX), as in step 6 of reaction sequence 9.
(2) Precorrin 2 => Precorrin 3A. S-Adenosyl-L-methionine + Precorrin 2 <=> S-Adenosyl-L-homocysteine + Precorrin 3A + H+ (R03948, EC 2.1.1.130). Catalysed by precorrin-2/cobalt-factor-2 C20-methyltransferase: cbiL.
(3) Precorrin 3A => Precorrin 3B. Reaction R05217. No gene is listed for this step.
(4) Precorrin 3B => Precorrin 4. S-Adenosyl-L-methionine + Precorrin 3B <=> S-Adenosyl-L-homocysteine + Precorrin 4 (R05180, EC 2.1.1.131). Catalysed by precorrin-3B C17-methyltransferase / cobalt-factor III methyltransferase: cbiH.
(5) Precorrin 4 => Precorrin 5. S-Adenosyl-L-methionine + Precorrin 4 <=> S-Adenosyl-L-homocysteine + Precorrin 5 (R05181, EC 2.1.1.133). Catalysed by precorrin-4/cobalt-precorrin-4 C11-methyltransferase: cbiF.
(6) Precorrin 5 => Precorrin 6X. Reaction R05219. No gene is listed for this step.
(7) Precorrin 6X => Precorrin 6Y. Precorrin 6Y + NADP+ <=> Precorrin 6X + NADPH + H+ (R05150, EC 1.3.1.54). Catalysed by precorrin-6A/cobalt-precorrin-6A reductase: cbiJ.
(8) Precorrin 6Y => Precorrin 8X. Reaction R05149. No gene is listed for this step.
(9) Precorrin 8X <=> Hydrogenobyrinate (R05177, EC 5.4.99.61). Catalysed by precorrin-8X/cobalt-precorrin-8 methylmutase: cbiC.
(10) Hydrogenobyrinate => Hydrogenobyrinate a,c diamide. Hydrogenobyrinate + 2 L-Glutamine + 2 ATP + 2 H2O <=> Hydrogenobyrinate a,c diamide + 2 Orthophosphate + 2 L-Glutamate + 2 ADP (R05224, EC 6.3.5.9). Catalysed by cobyrinic acid a,c-diamide synthase: cbiA.
(11) Hydrogenobyrinate a,c diamide => Cob(II)yrinate a,c diamide. Reaction R05227. No gene is listed for this step.

Reaction sequence 23 (genes listed for only part of it):
(1) Tetrahydrofolate => 5,10-Methylenetetrahydrofolate. 5,10-Methylenetetrahydrofolate + Glycine + H2O <=> Tetrahydrofolate + L-Serine (R00945, EC 2.1.2.1). Catalysed by glycine hydroxymethyltransferase: glyA (plu3291).
(2) 5,10-Methylenetetrahydrofolate <=> 5,10-Methenyltetrahydrofolate. 5,10-Methylenetetrahydrofolate + NADP+ <=> 5,10-Methenyltetrahydrofolate + NADPH (R01220, EC 1.5.1.5). Catalysed by methylenetetrahydrofolate dehydrogenase (NADP+) / methenyltetrahydrofolate cyclohydrolase: folD (plu4317).
(3) 5,10-Methenyltetrahydrofolate <=> 10-Formyltetrahydrofolate. 5,10-Methenyltetrahydrofolate + H2O <=> 10-Formyltetrahydrofolate + H+ (R01655, EC 3.5.4.9). Catalysed by methylenetetrahydrofolate dehydrogenase (NADP+) / methenyltetrahydrofolate cyclohydrolase: folD.
(4) 10-Formyltetrahydrofolate => Tetrahydrofolate. Reaction R00943. No gene is listed for this step.

Further reactions:
* Coproporphyrin III => Fe-coproporphyrin III. Fe-coproporphyrin III + 2 H+ <=> Coproporphyrin III + Fe2+ (R11329, EC 4.99.1.9). Catalysed by protoporphyrin/coproporphyrin ferrochelatase: hemH.
* L-Tryptophan => L-Formylkynurenine. L-Tryptophan + Oxygen <=> L-Formylkynurenine (R00678, EC 1.13.11.11). Catalysed by tryptophan 2,3-dioxygenase: unnamed protein product (plu1434).
* Glycine => Iminoglycine. Glycine + Oxygen <=> Iminoglycine + Hydrogen peroxide (R07463, EC 1.4.3.19). Catalysed by glycine oxidase: unnamed protein product (plu3567).
* D-Fructose 6-phosphate => D-Mannose 6-phosphate. D-Mannose 6-phosphate <=> D-Fructose 6-phosphate (R00772, EC 5.3.1.8). Catalysed by mannose-6-phosphate isomerase: manA (plu2360).
* D-Glucose 1-phosphate => UDP-glucose. UTP + D-Glucose 1-phosphate <=> Diphosphate + UDP-glucose (R00289, EC 2.7.7.9). Catalysed by UTP--glucose-1-phosphate uridylyltransferase: galU (plu2501).
* UDP-glucose => UDP-glucuronate. UDP-glucose + H2O + 2 NAD+ <=> UDP-glucuronate + 2 NADH + 2 H+ (R00286, EC 1.1.1.22). Catalysed by UDPglucose 6-dehydrogenase: unnamed protein product (plu2500).
* Thiamin monophosphate => Thiamine. Thiamin monophosphate + H2O <=> Thiamine + Orthophosphate (R02135, EC 3.1.3.1). Catalysed by alkaline phosphatase: phoA.
* 3-Aminopropanal => beta-Alanine. 3-Aminopropanal + NAD+ + H2O <=> beta-Alanine + NADH + H+ (R00904, EC 1.2.1.3). Catalysed by aldehyde dehydrogenase (NAD+): unnamed protein product (plu0142), aldB (plu3739).
* 8-Amino-7-(carboxyamino)nonanoate => Dethiobiotin. 8-Amino-7-(carboxyamino)nonanoate + ATP <=> Dethiobiotin + ADP + Orthophosphate (R12934, EC 6.3.3.3). Catalysed by dethiobiotin synthetase: bioD, unnamed protein product.
* Chorismate => 4-Amino-4-deoxychorismate. Chorismate + L-Glutamine <=> 4-Amino-4-deoxychorismate + L-Glutamate (R01716, EC 2.6.1.85). Catalysed by para-aminobenzoate synthetase component II: pabA (plu0393); para-aminobenzoate synthetase component I: pabB (plu2694); para-aminobenzoate synthetase: unnamed protein product (plu3563).
* 4-Amino-4-deoxychorismate => 4-Aminobenzoate. 4-Amino-4-deoxychorismate <=> 4-Aminobenzoate + Pyruvate (R05553, EC 4.1.3.38). Catalysed by 4-amino-4-deoxychorismate lyase: pabC (plu2830).
* Phylloquinone => Phylloquinol. Phylloquinone + NADH + H+ <=> Phylloquinol + NAD+ (R03816, EC 1.6.5.2). Catalysed by NAD(P)H dehydrogenase (quinone): wrbA (plu1964).
* Heme => Heme O. Heme + H2O + trans,trans-Farnesyl diphosphate <=> Heme O + Diphosphate (R07411, EC 2.5.1.141). Catalysed by heme o synthase: cyoE (plu3879).
* GTP => 7,8-Dihydroneopterin 3'-triphosphate. GTP + H2O <=> 7,8-Dihydroneopterin 3'-triphosphate + Formate (R00424, EC 3.5.4.16). Catalysed by GTP cyclohydrolase IA: folE, unnamed protein product.
* 7,8-Dihydroneopterin 3'-triphosphate => 6-Pyruvoyltetrahydropterin. 7,8-Dihydroneopterin 3'-triphosphate <=> 6-Pyruvoyltetrahydropterin + Triphosphate (R04286, EC 4.2.3.12). Catalysed by 6-pyruvoyltetrahydropterin/6-carboxytetrahydropterin synthase: unnamed protein product (plu0702), unnamed protein product (plu2794).
* 4-Methyl-5-(2-phosphooxyethyl)thiazole + 4-Amino-5-hydroxymethyl-2-methylpyrimidine diphosphate => Thiamin monophosphate. 4-Amino-5-hydroxymethyl-2-methylpyrimidine diphosphate + 4-Methyl-5-(2-phosphooxyethyl)thiazole <=> Diphosphate + Thiamin monophosphate (R03223, EC 2.5.1.3). Catalysed by thiamine-phosphate pyrophosphorylase: thiE.
* Menaquinone => Menaquinol. Menaquinone + H+ + NADH <=> Menaquinol + NAD+ (R02964, EC 1.6.5.2). Catalysed by NAD(P)H dehydrogenase (quinone): wrbA.
* NAD+ => NADP+. ATP + NAD+ <=> ADP + NADP+ (R00104, EC 2.7.1.23). Catalysed by NAD+ kinase: ppnK (plu3373).
* 6-Hydroxymethyl-7,8-dihydropterin diphosphate => N-[(7,8-Dihydropterin-6-yl)methyl]-4-(beta-D-ribofuranosyl)aniline 5'-phosphate. 6-Hydroxymethyl-7,8-dihydropterin diphosphate + 4-(beta-D-Ribofuranosyl)aniline 5'-phosphate <=> N-[(7,8-Dihydropterin-6-yl)methyl]-4-(beta-D-ribofuranosyl)aniline 5'-phosphate + Diphosphate (R10339, EC 2.5.1.105). Catalysed by 7,8-dihydropterin-6-yl-methyl-4-(beta-D-ribofuranosyl)aminobenzene 5'-phosphate synthase: unnamed protein product (plu1369).
* Dihydrofolate <=> Folate. Dihydrofolate + NAD+ <=> Folate + NADH + H+ (R02235, EC 1.5.1.3). Catalysed by dihydrofolate reductase: folA.
* Folate => Tetrahydrofolate. Tetrahydrofolate + 2 NAD+ <=> Folate + 2 NADH + 2 H+ (R00937, EC 1.5.1.3). Catalysed by dihydrofolate reductase: folA.
* Tetrahydrofolate <=> THF-L-glutamate. ATP + Tetrahydrofolate + L-Glutamate <=> ADP + Orthophosphate + THF-L-glutamate (R00942, EC 6.3.2.17). Catalysed by dihydrofolate synthase / folylpolyglutamate synthase: folC.
* Folate => Tetrahydrofolate. Tetrahydrofolate + 2 NADP+ <=> Folate + 2 NADPH + 2 H+ (R00940, EC 1.5.1.3). Catalysed by dihydrofolate reductase: folA.
* Dihydrofolate <=> Folate. Dihydrofolate + NADP+ <=> Folate + NADPH + H+ (R02236, EC 1.5.1.3). Catalysed by dihydrofolate reductase: folA.
* UDP-glucuronate <=> UDP-D-galacturonate (R01385, EC 5.1.3.6). Catalysed by UDP-glucuronate 4-epimerase: unnamed protein product (plu2499).
* 4-Amino-5-hydroxymethyl-2-methylpyrimidine => 4-Amino-2-methyl-5-(phosphooxymethyl)pyrimidine. ATP + 4-Amino-5-hydroxymethyl-2-methylpyrimidine <=> ADP + 4-Amino-2-methyl-5-(phosphooxymethyl)pyrimidine (R03471, EC 2.7.1.49). Catalysed by hydroxymethylpyrimidine/phosphomethylpyrimidine kinase: thiD.
* Enzyme N6-(dihydrolipoyl)lysine <=> Enzyme N6-(lipoyl)lysine. Enzyme N6-(dihydrolipoyl)lysine + NAD+ <=> Enzyme N6-(lipoyl)lysine + NADH + H+ (R07618, EC 1.8.1.4). Catalysed by dihydrolipoyl dehydrogenase: lpdA (plu3621).
* Pyridoxal <=> Pyridoxal phosphate. ATP + Pyridoxal <=> ADP + Pyridoxal phosphate (R00174, EC 2.7.1.35). Catalysed by pyridoxine kinase: pdxY (plu2595).
* L-Methionine => S-Adenosyl-L-methionine. Orthophosphate + Diphosphate + S-Adenosyl-L-methionine <=> ATP + L-Methionine + H2O (R00177, EC 2.5.1.6). Catalysed by S-adenosylmethionine synthetase: metK (plu3683).
* Nicotinamide => Nicotinate. Nicotinamide + H2O <=> Nicotinate + Ammonia (R01268, EC 3.5.1.19). Catalysed by nicotinamidase/pyrazinamidase: pncA (plu2555).
* Nicotinate => Nicotinate D-ribonucleotide. Nicotinate D-ribonucleotide + Diphosphate + ADP + Orthophosphate <=> Nicotinate + 5-Phospho-alpha-D-ribose 1-diphosphate + ATP + H2O + H+ (R01724, EC 6.3.4.21). Catalysed by nicotinate phosphoribosyltransferase: pcnB (plu1754).
* Cob(I)alamin => Cobamide coenzyme. ATP + Cob(I)alamin <=> Triphosphate + Cobamide coenzyme (R01492, EC 2.5.1.17). Catalysed by cob(I)alamin adenosyltransferase: btuR, unnamed protein product.
* Biopterin => Tetrahydrobiopterin. Tetrahydrobiopterin + 2 NADP+ <=> Biopterin + 2 NADPH + 2 H+ (R01812, EC 1.5.1.33). Catalysed by pteridine reductase: unnamed protein product (plu2798).
* Pyridoxine <=> Pyridoxine phosphate. ATP + Pyridoxine <=> ADP + Pyridoxine phosphate (R01909, EC 2.7.1.35). Catalysed by pyridoxine kinase: pdxY.
* L-Cysteine => [Enzyme]-S-sulfanylcysteine. [Enzyme]-cysteine + L-Cysteine <=> [Enzyme]-S-sulfanylcysteine + L-Alanine (R07460, EC 2.8.1.7). Catalysed by cysteine desulfurase: unnamed protein product (plu0915), unnamed protein product (plu3103), iscS (plu3283), unnamed protein product (plu4674).
* Biopterin => 7,8-Dihydrobiopterin. 7,8-Dihydrobiopterin + NADP+ <=> Biopterin + NADPH + H+ (R12644, EC 1.5.1.33). Catalysed by pteridine reductase: unnamed protein product.
* 7,8-Dihydrobiopterin => Tetrahydrobiopterin. Tetrahydrobiopterin + NADP+ <=> 7,8-Dihydrobiopterin + NADPH + H+ (R11765, EC 1.5.1.3, 1.5.1.33). Catalysed by dihydrofolate reductase: folA; pteridine reductase: unnamed protein product.
* THF-polyglutamate <=> THF-polyglutamate. ATP + THF-polyglutamate(n) + L-Glutamate <=> ADP + Orthophosphate + THF-polyglutamate(n+1) (R04241, EC 6.3.2.17). Catalysed by dihydrofolate synthase / folylpolyglutamate synthase: folC.

Name of this pathway: Biosynthesis of cofactors - Photorhabdus laumondii subsp. laumondii TTO1
KEGG pathway plu01240

Modules complete in this genome:
* Riboflavin biosynthesis, plants and bacteria, GTP => riboflavin/FMN/FAD (M00125)
* Tetrahydrofolate biosynthesis, GTP => THF (M00126)
* Thiamine biosynthesis, prokaryotes, AIR (+ DXP/tyrosine) => TMP/TPP (M00127)
* Adenine ribonucleotide biosynthesis, IMP => ADP,ATP (M00049)
* De novo pyrimidine biosynthesis, glutamine (+ PRPP) => UMP (M00051)
* Pyrimidine ribonucleotide biosynthesis, UMP => UDP/UTP,CDP/CTP (M00052)
* NAD biosynthesis, aspartate => quinolinate => NAD (M00115)
* Menaquinone biosynthesis, chorismate (+ polyprenyl-PP) => menaquinol (M00116)
* Ubiquinone biosynthesis, prokaryotes, chorismate (+ polyprenyl-PP) => ubiquinol (M00117)
* Glutathione biosynthesis, glutamate => glutathione (M00118)
* Pantothenate biosynthesis, valine/L-aspartate => pantothenate (M00119)
* Coenzyme A biosynthesis, pantothenate => CoA (M00120)
* Heme biosynthesis, plants and bacteria, glutamate => heme (M00121)
* Cobalamin biosynthesis, cobyrinate a,c-diamide => cobalamin (M00122)
* Biotin biosynthesis, pimeloyl-ACP/CoA => biotin (M00123)
* Pyridoxal phosphate biosynthesis, erythrose-4P => pyridoxal-P (M00124)
* Pimeloyl-ACP biosynthesis, BioC-BioH pathway, malonyl-ACP => pimeloyl-ACP (M00572)
* Siroheme biosynthesis, glutamyl-tRNA => siroheme (M00846)
* Lipoic acid biosynthesis, plants and bacteria, octanoyl-ACP => dihydrolipoyl-E2/H (M00881)
* Molybdenum cofactor biosynthesis, GTP => molybdenum cofactor (M00880)
